One subsystem of Path2Models BMID000000140287, a genome-scale metabolic model of Saccharomonospora viridis (strain ATCC 15386 / DSM 43017 / JCM 3036 / NBRC 12207 / P101): 1 reaction and 1 gene.
The model assigns no subsystems; reactions are grouped by the KEGG pathway of their KEGG reaction, so a group may be only a fragment of its pathway. Arrows are two-way because the pipeline did not curate directions.

1. Cyanuric acid amidohydrolase, EC 3.5.2.15
   H(+) + biuret + bicarbonate ⇌ cyanuric acid + 2 H2O  (intracellular)
   Genes: Svir_20970
   KEGG R05561

Subsystem: Atrazine degradation